A KEGG organism pathway
Organism: Pseudomonas fluorescens Pf0-1 (Prokaryotes > Bacteria > other Gammaproteobacteria > Pseudomonas)
Genes are placed on KEGG's reference pathway by orthology. The organism may not use every step.

Reactions
- 4-Aminobutanoate <=> Succinate semialdehyde. 4-Aminobutanoate + 2-Oxoglutarate <=> Succinate semialdehyde + L-Glutamate (R01648, EC 2.6.1.19). Catalysed by 5-aminovalerate/4-aminobutyrate aminotransferase: Pfl01_0188.
- Succinate semialdehyde => Succinate. Succinate semialdehyde + NAD+ + H2O <=> Succinate + NADH + H+ (R00713, EC 1.2.1.16, 1.2.1.24). Catalysed by succinate-semialdehyde dehydrogenase / glutarate-semialdehyde dehydrogenase: Pfl01_2805, Pfl01_0187; succinate-semialdehyde dehydrogenase: Pfl01_3276.
- Succinate semialdehyde => Succinate. Succinate semialdehyde + NADP+ + H2O <=> Succinate + NADPH + H+ (R00714, EC 1.2.1.16, 1.2.1.79). Catalysed by succinate-semialdehyde dehydrogenase / glutarate-semialdehyde dehydrogenase: Pfl01_2805, Pfl01_0187; succinate-semialdehyde dehydrogenase: Pfl01_3276.
- L-Glutamate <=> Ammonia + 2-Oxoglutarate. L-Glutamate + NAD+ + H2O <=> 2-Oxoglutarate + Ammonia + NADH + H+ (R00243, EC 1.4.1.2). Catalysed by glutamate dehydrogenase: Pfl01_3206.
- L-Glutamate <=> Ammonia + 2-Oxoglutarate. L-Glutamate + NADP+ + H2O <=> 2-Oxoglutarate + Ammonia + NADPH + H+ (R00248, EC 1.4.1.13, 1.4.1.4). Catalysed by glutamate dehydrogenase (NADP+): gdhA (Pfl01_4874); glutamate synthase (NADPH) large chain: Pfl01_0413; glutamate synthase (NADPH) small chain: Pfl01_0414.
- L-Glutamine + 2-Oxoglutarate => L-Glutamate. 2 L-Glutamate + NADP+ <=> L-Glutamine + 2-Oxoglutarate + NADPH + H+ (R00114, EC 1.4.1.13). Catalysed by glutamate synthase (NADPH) large chain: Pfl01_0413; glutamate synthase (NADPH) small chain: Pfl01_0414.
- L-Glutamate => L-Glutamine. ATP + L-Glutamate + Ammonia <=> ADP + Orthophosphate + L-Glutamine (R00253, EC 6.3.1.2). Catalysed by glutamine synthetase: Pfl01_2057, Pfl01_0344, Pfl01_2122, Pfl01_2143, Pfl01_2828, Pfl01_4259, Pfl01_5407, Pfl01_5408.
- L-Glutamine => Ammonia + L-Glutamate. L-Glutamine + H2O <=> L-Glutamate + Ammonia (R00256, EC 3.5.1.2, 3.5.1.38, 6.3.5.5). Catalysed by glutaminase: Pfl01_3373; carbamoyl-phosphate synthase large subunit: Pfl01_0767; carbamoyl-phosphate synthase small subunit: Pfl01_0766; glutamin-(asparagin-)ase: Pfl01_1917.
- L-Glutamine => Carbamoyl phosphate. 2 ATP + L-Glutamine + HCO3- + H2O <=> 2 ADP + Orthophosphate + L-Glutamate + Carbamoyl phosphate (R00575, EC 6.3.5.5). Catalysed by carbamoyl-phosphate synthase large subunit: Pfl01_0767; carbamoyl-phosphate synthase small subunit: Pfl01_0766.
- 2-Oxoglutaramate => 2-Oxoglutarate. 2-Oxoglutaramate + H2O <=> 2-Oxoglutarate + Ammonia (R00269, EC 3.5.1.3). Catalysed by omega-amidase: Pfl01_4595.
- L-Glutamine => D-Glucosamine 6-phosphate. L-Glutamine + D-Fructose 6-phosphate <=> L-Glutamate + D-Glucosamine 6-phosphate (R00768, EC 2.6.1.16). Catalysed by glutamine---fructose-6-phosphate transaminase (isomerizing): glmS (Pfl01_5726), Pfl01_1005.
- L-Glutamine => 5-Phosphoribosylamine. 5-Phosphoribosylamine + Diphosphate + L-Glutamate <=> L-Glutamine + 5-Phospho-alpha-D-ribose 1-diphosphate + H2O (R01072, EC 2.4.2.14). Catalysed by amidophosphoribosyltransferase: Pfl01_1902.
- (S)-1-Pyrroline-5-carboxylate <=> L-Glutamate. (S)-1-Pyrroline-5-carboxylate + NAD+ + 2 H2O <=> L-Glutamate + NADH + H+ (R00707, EC 1.2.1.88). Catalysed by RHH-type transcriptional regulator, proline utilization regulon repressor / proline dehydrogenase / delta 1-pyrroline-5-carboxylate dehydrogenase: Pfl01_0452.
- (S)-1-Pyrroline-5-carboxylate <=> L-Glutamate. (S)-1-Pyrroline-5-carboxylate + NADP+ + 2 H2O <=> L-Glutamate + NADPH + H+ (R00708, EC 1.2.1.88). Catalysed by RHH-type transcriptional regulator, proline utilization regulon repressor / proline dehydrogenase / delta 1-pyrroline-5-carboxylate dehydrogenase: Pfl01_0452.
- L-Alanine <=> Pyruvate. L-Alanine + 2-Oxoglutarate <=> Pyruvate + L-Glutamate (R00258, EC 2.6.1.2). Catalysed by alanine-synthesizing transaminase: Pfl01_3983.
- 2-Oxosuccinamate => Oxaloacetate. 2-Oxosuccinamate + H2O <=> Oxaloacetate + Ammonia (R00348, EC 3.5.1.3). Catalysed by omega-amidase: Pfl01_4595.
- L-Aspartate <=> Oxaloacetate. L-Aspartate + 2-Oxoglutarate <=> Oxaloacetate + L-Glutamate (R00355, EC 2.6.1.1). Catalysed by aspartate aminotransferase: Pfl01_1497.
- L-Aspartate => Oxaloacetate. L-Aspartate + H2O + Oxygen <=> Oxaloacetate + Ammonia + Hydrogen peroxide (R00357, EC 1.4.3.16). Catalysed by L-aspartate oxidase: Pfl01_1360.
- L-Asparagine => L-Aspartate. L-Asparagine + H2O <=> L-Aspartate + Ammonia (R00485, EC 3.5.1.1, 3.5.1.38). Catalysed by L-asparaginase: ansA (Pfl01_5627); glutamin-(asparagin-)ase: Pfl01_1917.
- L-Aspartate => Fumarate. L-Aspartate <=> Fumarate + Ammonia (R00490, EC 4.3.1.1). Catalysed by aspartate ammonia-lyase: aspA (Pfl01_5625).
- L-Aspartate <=> L-Asparagine. ATP + L-Aspartate + L-Glutamine + H2O <=> AMP + Diphosphate + L-Asparagine + L-Glutamate (R00578, EC 6.3.5.4). Catalysed by asparagine synthase (glutamine-hydrolysing): Pfl01_4100.
- L-Aspartate => N6-(1,2-Dicarboxyethyl)-AMP. GTP + IMP + L-Aspartate <=> GDP + Orthophosphate + N6-(1,2-Dicarboxyethyl)-AMP (R01135, EC 6.3.4.4). Catalysed by adenylosuccinate synthase: Pfl01_0528.
- N6-(1,2-Dicarboxyethyl)-AMP => Fumarate. N6-(1,2-Dicarboxyethyl)-AMP <=> Fumarate + AMP (R01083, EC 4.3.2.2). Catalysed by adenylosuccinate lyase: purB (Pfl01_3598).
- L-Aspartate => N-Carbamoyl-L-aspartate. Carbamoyl phosphate + L-Aspartate <=> Orthophosphate + N-Carbamoyl-L-aspartate (R01397, EC 2.1.3.2). Catalysed by aspartate carbamoyltransferase catalytic subunit: pyrB (Pfl01_5314).
- L-Aspartate => N-(L-Arginino)succinate. ATP + L-Citrulline + L-Aspartate <=> AMP + Diphosphate + N-(L-Arginino)succinate (R01954, EC 6.3.4.5). Catalysed by argininosuccinate synthase: argG (Pfl01_4517).
- N-(L-Arginino)succinate => Fumarate. N-(L-Arginino)succinate <=> Fumarate + L-Arginine (R01086, EC 4.3.2.1). Catalysed by argininosuccinate lyase: argH (Pfl01_2852), argH (Pfl01_5489).

Name of this pathway: Alanine, aspartate and glutamate metabolism - Pseudomonas fluorescens Pf0-1
KEGG pathway pfo00250
Class: Metabolism > Amino acid metabolism
